One subsystem of 1358410.3 (emmamglass/Bacterial_Pathogens_GENRE_Database), a genome-scale metabolic model of Campylobacter coli 15-537360: 41 reactions.
The model file names no subsystems; reactions are grouped by the subsystem or pathway that their identifiers have in BiGG, VMH, KEGG or MetaCyc, so a group may be only a fragment of its pathway.

reaction | equation | compartment | EC | gene rule | PMID
magnesium (Mg+2) transport in/out via proton antiport (periplasm) | 2 H+ [extracellular] + Mg [extracellular] <-> 2 H+ [cytosol] + Mg [cytosol] | several | - | - | -
TRANS-RXNAVI-26452.ce | H2O [extracellular] + ATP [cytosol] + H+ [extracellular] <-> ADP [cytosol] + Phosphate [cytosol] + 2 H+ [cytosol] | several | - | - | -
sulfate transport exchange via proton symport | Sulfite [extracellular] + H+ [extracellular] <-> H+ [cytosol] + Sulfite [cytosol] | several | - | - | -
rxn11081 | Cytidine [cytosol] -> Cystine [extracellular] + H+ [extracellular] | several | - | - | -
L-cystine:proton symport | H+ [extracellular] + Cystine [extracellular] <-> H+ [cytosol] + Cystine [cytosol] | several | - | - | -
Sulfite Reductase (menaquinone) | 3 mql7 [extracellular] + H+ [extracellular] + Sulfite [extracellular] <-> 3 Menaquinone 7 [cytosol] + 3 H2O [cytosol] + H+ [cytosol] + H2S [cytosol] | several | - | - | -
Co(III) Reductase: S. oneidensis | 2 Co3+ [extracellular] + mql7 [extracellular] <-> 2 H+ [cytosol] + 2 Co2+ [cytosol] + Menaquinone 7 [cytosol] | several | - | - | -
Rxnbwi-115367.Ce | Co2+ [extracellular] + H2O [extracellular] + ATP [cytosol] <-> ADP [cytosol] + Phosphate [cytosol] + H+ [cytosol] + Co2+ [cytosol] | several | - | - | -
electrogenic potassium:proton antiport | 2 H+ [extracellular] + K+ [extracellular] <-> K+ [cytosol] + 2 H+ [cytosol] | several | - | - | -
Transport of dethiobiotin, mitochondrial | Dethiobiotin [extracellular] <-> Dethiobiotin [cytosol] | several | - | - | -
Light_rxn_2 | 3 Phosphate [extracellular] + 3 ADP [cytosol] + 14 H+ [extracellular] <-> 3 H2O [cytosol] + 3 ATP [cytosol] + 11 H+ [cytosol] | several | - | - | -
Chloride/Proton Antiport | 2 Cl- [extracellular] + H+ [extracellular] <-> 2 Cl- [cytosol] + H+ [cytosol] | several | - | - | -
ADP:ATP exchange | Phosphate [extracellular] <-> ATP [cytosol] + ADP [cytosol] + Phosphate [cytosol] | several | - | - | -
fatty acid peroxisomal transport | hexacosanoate [extracellular] <-> hexacosanoate [cytosol] | several | - | - | -
Cotransport of L-histidine and H+ | 2 L-Histidine [extracellular] + 2 H+ [extracellular] <-> 2 H+ [cytosol] + 2 L-Histidine [cytosol] | several | - | - | -
manganese transport in via proton symport | Mn2+ [extracellular] + H+ [extracellular] <-> Mn2+ [cytosol] + H+ [cytosol] | several | 2.A.55.-.- | - | -
Nadh Transport, Glyoxysome | H+ [extracellular] <-> NADH [cytosol] + H+ [cytosol] | several | - | - | -
glycerophoglycerol transport via diffusion (extracellular to periplasm) | Glycerophosphoglycerol [extracellular] <-> Glycerophosphoglycerol [cytosol] | several | - | - | -
calcium (Ca+2) transport via diffusion (extracellular to periplasm) | Ca2+ [extracellular] <-> Ca2+ [cytosol] | several | - | - | -
ATP-dependent permease AUS1 | Episterol [extracellular] <-> Episterol [cytosol] | several | - | - | -
Thiamine Diphosphate Transport (Plastidial Membrane) | TPP [extracellular] <-> TPP [cytosol] | several | - | - | -
Cotransport of L-glycine and H+ | 2 Glycine [extracellular] + 2 H+ [extracellular] <-> 2 Glycine [cytosol] + 2 H+ [cytosol] | several | - | - | -
L-lysine transport via diffusion (extracellular to periplasm) | L-Lysine [extracellular] <-> L-Lysine [cytosol] | several | - | - | -
Trans-Rxnbwi-115637.Ce.Maizeexp.Tyr_Tyr | L-Tyrosine [extracellular] + H+ [extracellular] <-> H+ [cytosol] + L-Tyrosine [cytosol] | several | 2.A.3.1.- | - | -
- | L-Glutamate [extracellular] + L-Proline [extracellular] <-> L-Glutamate [cytosol] + L-Proline [cytosol] | several | - | - | -
Cotransport of L-methionine and H+ | 2 L-Methionine [extracellular] + 2 H+ [extracellular] <-> 2 L-Methionine [cytosol] + 2 H+ [cytosol] | several | - | - | -
Cotransport of L-cysteine and H+ | 2 H+ [extracellular] + 2 L-Cysteine [extracellular] <-> 2 H+ [cytosol] + 2 L-Cysteine [cytosol] | several | - | - | -
Trans-Rxnbwi-115637.Ce.Maizeexp.Val_Val | H+ [extracellular] + L-Valine [extracellular] <-> H+ [cytosol] + L-Valine [cytosol] | several | - | - | -
Cotransport of L-phenylalanine and H+ | 2 L-Phenylalanine [extracellular] + 2 H+ [extracellular] <-> 2 L-Phenylalanine [cytosol] + 2 H+ [cytosol] | several | - | - | -
Cotransport of L-alanine and H+ | 2 L-Alanine [extracellular] + 2 H+ [extracellular] <-> 2 L-Alanine [cytosol] + 2 H+ [cytosol] | several | - | - | -
tryptophan uptake | L-Tryptophan [extracellular] <-> L-Tryptophan [cytosol] | several | - | - | -
Trans-Rxnbwi-115637.Ce.Maizeexp.Thr_Thr | H+ [extracellular] + L-Threonine [extracellular] <-> H+ [cytosol] + L-Threonine [cytosol] | several | - | - | -
Trans-Rxnbwi-115637.Ce.Maizeexp.Asn_Asn | H+ [extracellular] + L-Asparagine [extracellular] <-> H+ [cytosol] + L-Asparagine [cytosol] | several | - | - | -
Trans-Rxnavi-26568.Ce | O2 [extracellular] <-> O2 [cytosol] | several | - | - | -
L-isoleucine transport via diffusion (extracellular to periplasm) | L-Isoleucine [extracellular] <-> L-Isoleucine [cytosol] | several | - | - | -
Ferric Iron Updtake (Oxidizing), Plasma Membrane | O2 [extracellular] + 4 H+ [extracellular] + 4 Fe2+ [extracellular] <-> 2 H2O [cytosol] + 4 fe3 [cytosol] | several | - | - | -
Cotransport of L-serine and H+ | 2 L-Serine [extracellular] + 2 H+ [extracellular] <-> 2 L-Serine [cytosol] + 2 H+ [cytosol] | several | - | - | -
D-Glucose Transport Via Pep:Pyr Pts | D-Glucose [extracellular] + Phosphoenolpyruvate [cytosol] -> Pyruvate [cytosol] + D-glucose-6-phosphate [cytosol] | several | - | - | -
Cotransport of L-leucine and H+ | 2 H+ [extracellular] + 2 L-Leucine [extracellular] <-> 2 H+ [cytosol] + 2 L-Leucine [cytosol] | several | - | - | -
sodium independent glutamine/arginine exchange | L-Arginine [extracellular] + L-Glutamine [extracellular] <-> L-Arginine [cytosol] + L-Glutamine [cytosol] | several | - | - | -
Atp Phosphohydrolase (Polar-Amino-Acid-Importing) | L-Aspartate [extracellular] + H2O [extracellular] + ATP [cytosol] -> ADP [cytosol] + Phosphate [cytosol] + L-Aspartate [cytosol] + H+ [cytosol] | several | 3.6.3.21 | - | -

Subsystem: Transport